Fatty acid biosynthesis in Clostridium perfringens NCTC 8239
Subsystem of AGORA2 Clostridium perfringens NCTC 8239, a genome-scale metabolic model of Clostridium perfringens NCTC 8239, version 2.01. It holds 3 reactions and 1 gene.

reaction | equation | compartment | EC | gene rule | PMID
HOPC4OR: 3-Hydroxy-OPC4-CoA :NAD+ Oxidoreductase | 3-Hydroxy-OPC4-CoA + NAD+ <=> 3-Oxo-OPC4-CoA + H+ + NADH | cytosol | - | AC7_RS06570 | -
HOPC6OR: 3-Hydroxy-OPC6-CoA:NAD+ Oxidoreductase | 3-Hydroxy-OPC6-CoA + NAD+ <=> 3-Oxo-OPC6-CoA + H+ + NADH | cytosol | - | AC7_RS06570 | -
HOPC8OR: 3-Hydroxy-OPC8-CoA:NAD+ Oxidoreductase | 3-Hydroxy-OPC8-CoA + NAD+ <=> 3-Oxo-OPC8-CoA + H+ + NADH | cytosol | - | AC7_RS06570 | -